SRR9206008.asm1 (Gibbons-Lab/2021_microbiome_course_data): Alanine and Aspartate Metabolism
Organism: an organism or community that the file does not name
9 reactions and 14 genes.
The model file names no subsystems; reactions are grouped by the subsystem or pathway that their identifiers have in BiGG, VMH, KEGG or MetaCyc, so a group may be only a fragment of its pathway.

1. Alanine racemase (ALAR), EC 5.1.1.1
   L-Alanine ⇌ D-Alanine  (cytosol)
   Genes: k141_33_210 or k141_49_70

2. L-alanine transaminase (ALATA_L), EC 2.6.1.2
   2-Oxoglutarate + L-Alanine ⇌ L-Glutamate + Pyruvate  (cytosol)
   Genes: k141_40_6 or k141_45_57 or k141_50_15 or k141_68_38

3. Aspartate transaminase (ASPTA), EC 2.6.1.1
   2-Oxoglutarate + L-Aspartate ⇌ L-Glutamate + Oxaloacetate  (cytosol)
   Genes: k141_45_57 or k141_47_9 or k141_68_38

4. L-asparaginase (ASNNpp), EC 3.5.1.1, 3.5.1.38, 3.5.5.4
   L-Asparagine + H2O → L-Aspartate + Ammonium  (periplasm)
   Genes: k141_34_71 or k141_60_83

5. L-asparaginase (ASNN), EC 3.5.1.1, 3.5.1.38, 3.5.5.4
   L-Asparagine + H2O → L-Aspartate + Ammonium  (cytosol)
   Genes: k141_23_98 or k141_34_71 or k141_60_83

6. Asparagine synthase (glutamine-hydrolysing) (ASNS1), EC 6.3.5.4
   L-Aspartate + ATP + L-Glutamine + H2O → AMP + L-Asparagine + L-Glutamate + H+ + Diphosphate  (cytosol)
   Genes: k141_23_98 or k141_34_92

7. Asparagine synthetase (ASNS2), EC 6.3.1.1, 6.3.5.4
   L-Aspartate + ATP + Ammonium → AMP + L-Asparagine + H+ + Diphosphate  (cytosol)
   Genes: k141_34_92 or k141_53_346 or k141_60_83

8. L-aspartate oxidase (ASPO1), EC 1.4.3.16, 1.4.3.2
   L-Aspartate + H2O + O2 → Hydrogen peroxide + Ammonium + Oxaloacetate  (cytosol)
   Genes: k141_1_52

9. L-aspartase (ASPT), EC 4.3.1.1
   L-Aspartate → Fumarate + Ammonium  (cytosol)
   Genes: k141_60_81